Nicotinate and nicotinamide metabolism in Streptococcus pyogenes serotype M5 (strain Manfredo)
Subsystem of Path2Models BMID000000141236, a genome-scale metabolic model of Streptococcus pyogenes serotype M5 (strain Manfredo). It holds 12 reactions and 8 genes.
The model assigns no subsystems; reactions are grouped by the KEGG pathway of their KEGG reaction, so a group may be only a fragment of its pathway. Arrows are two-way because the pipeline did not curate directions.

1. Nicotinate-nucleotide:pyrophosphate phosphoribosyltransferase (carboxylating) (MNXR55770_i), EC 2.4.2.19
   2 H(+) + 5-phosphoribosyl diphosphate + quinolinate(2-) <=> diphosphate(3-) + CO(2) + nicotinate beta-D-ribonucleotide  (intracellular)
   Genes: SpyM50773

2. Nicotinate D-ribonucleotide phosphohydrolase (MNXR3870_i), EC 3.1.3.5
   nicotinate beta-D-ribonucleotide + H2O <=> beta-D-ribosylnicotinate + phosphate  (intracellular)
   Genes: SpyM51130

3. Nicotinate D-ribonucleoside:orthophosphate ribosyltransferase (MNXR3856_i), EC 2.4.2.1
   H(+) + nicotinate + alpha-D-ribose 1-phosphate(2-) <=> beta-D-ribosylnicotinate + phosphate  (intracellular)
   Genes: SpyM51109 or SpyM51110

4. ATP:nicotinamide-nucleotide adenylyltransferase (MNXR3836_i), EC 2.7.7.1, 2.7.7.18
   H(+) + nicotinate beta-D-ribonucleotide + ATP <=> diphosphate(3-) + deamido-NAD(2-)  (intracellular)
   Genes: SpyM51591

5. deamido-NAD+:ammonia ligase (AMP-forming) (MNXR3769_i), EC 6.3.1.5, 6.3.5.1
   H(+) + diphosphate(3-) + AMP + NAD(+) <=> NH4(+) + ATP + deamido-NAD(2-)  (intracellular)
   Genes: SpyM50434

6. Deamido-NAD+:L-glutamine amido-ligase (AMP-forming) (MNXR33034_i), EC 6.3.1.5, 6.3.5.1
   H2O + ATP + deamido-NAD(2-) + L-glutamine zwitterion <=> H(+) + diphosphate(3-) + AMP + NAD(+) + L-glutamate  (intracellular)
   Genes: SpyM50434

7. ATP:nicotinamide-nucleotide adenylyltransferase (MNXR3827_i), EC 2.7.7.1, 2.7.7.18
   H(+) + ATP + beta-nicotinamide D-ribonucleotide <=> diphosphate(3-) + NAD(+)  (intracellular)
   Genes: SpyM51591

8. ATP:NAD+ 2'-phosphotransferase (MNXR3759_i), EC 2.7.1.23
   H(+) + NADP(+) + ADP <=> ATP + NAD(+)  (intracellular)
   Genes: SpyM50940

9. NADPH:NAD+ oxidoreductase (MNXR3771_i), EC 1.6.1.1, 1.6.1.2
   NADPH + NAD(+) <=> NADH(2-) + NADP(+)  (intracellular)
   Genes: SpyM50940

10. Nicotinate D-ribonucleotide:diphosphate phosphoribosyltransferase (MNXR55749_i), EC 2.4.2.11
   H(+) + nicotinate + 5-phosphoribosyl diphosphate <=> diphosphate(3-) + nicotinate beta-D-ribonucleotide  (intracellular)
   Genes: SpyM50433

11. Nicotinamide ribonucleotide phosphohydrolase (MNXR15016_i), EC 3.1.3.5
   H2O + beta-nicotinamide D-ribonucleotide <=> beta-nicotinamide D-riboside + phosphate  (intracellular)
   Genes: SpyM51130

12. N-Ribosylnicotinamide:orthophosphate ribosyltransferase (MNXR4360_i), EC 2.4.2.1
   H(+) + nicotinamide + alpha-D-ribose 1-phosphate(2-) <=> beta-nicotinamide D-riboside + phosphate  (intracellular)
   Genes: SpyM51109 or SpyM51110